Lipids in Marinobacter adhaerens HP15
Subsystem of Marinobacter-adhaerens-HP15-M9 (27410/course-materials), a genome-scale metabolic model of Marinobacter adhaerens HP15. It holds 6 reactions and 5 genes.
The model file names no subsystems; reactions are grouped by the subsystem or pathway that their identifiers have in BiGG, VMH, KEGG or MetaCyc, so a group may be only a fragment of its pathway.

reaction | equation | compartment | EC | gene rule | PMID
Acetyl CoA C acyltransferase  decanoyl CoA | Acetyl-CoA + Decanoyl CoA ⇌ 3-Oxododecanoyl-CoA + Coenzyme A | cytosol | 2.3.1.16 | KQ249_RS04370 | -
Acetyl CoA C acyltransferase  dodecanoyl CoA | Acetyl-CoA + Dodecanoyl CoA n C120CoA ⇌ 3-Oxotetradecanoyl-CoA + Coenzyme A | cytosol | - | KQ249_RS04370 | -
Acyl CoA dehydrogenase  2 methylbutnoyl CoA | O2 + 2 2-Methylbutanoyl-CoA → 2 H2O + 2 Trans-2-Methylbut-2-enoyl-CoA | cytosol | 1.3.99.2 | KQ249_RS08670 | -
Acyl CoA dehydrogenase  decanoyl CoA | Nicotinamide adenine dinucleotide + Decanoyl CoA ⇌ Trans-Dec-2-enoyl-CoA + H+ + Nicotinamide adenine dinucleotide - reduced | cytosol | 1.1.1, 1.3.99.3 | KQ249_RS08670 | -
Acyl CoA dehydrogenase  dodecanoyl CoA | Nicotinamide adenine dinucleotide + Dodecanoyl CoA n C120CoA ⇌ H+ + Nicotinamide adenine dinucleotide - reduced + Trans Dodec 2 enoyl CoA | cytosol | - | KQ249_RS08670 | -
B-ketoacyl synthetase (n-C14:0) | Acetyl-CoA + 17 H+ + 6 Malonyl-CoA + 12 Nicotinamide adenine dinucleotide phosphate - reduced → 6 CO2 + 7 Coenzyme A + 5 H2O + 12 Nicotinamide adenine dinucleotide phosphate + Tetradecanoate (n-C14:0) | cytosol | 2.3.1.41 | (KQ249_RS13435 and fabG) or (KQ249_RS16820 and KQ249_RS13435 and fabG) | -